Pentose and glucuronate interconversions in Saccharomyces cerevisiae S288C
Subsystem of The Consensus Genome-Scale Metabolic Model of Yeast (hongzhonglu/digital_cell_course), a genome-scale metabolic model of Saccharomyces cerevisiae S288C. It holds 3 reactions.

1. L-arabinitol:NAD+ 4-oxidoreductase (L-xylulose-forming), EC 1.1.1.12
   L-arabinitol + NAD → H+ + NADH + L-xylulose  (cytoplasm)
   KEGG R01903; MetaNetX MNXR137988
   Note: added after the Biolog update (PR #149); rhea:16381;D-arabinose_C Source | MetaNetX ID curated (PR #220)

2. Xylitol:NADP+ 4-oxidoreductase (L-xylulose-forming), EC 1.1.1.10
   H+ + NADPH + L-xylulose ⇌ NADP(+) + xylitol  (cytoplasm)
   KEGG R01904; MetaNetX MNXR105265
   Note: added after the Biolog update (PR #149); rhea:17025;D-arabinose_C Source

3. D-arabinitol:NAT 4-oxidoreductase, EC 1.1.1.11
   NAD + D-arabinitol → D-xylulose + H+ + NADH  (cytoplasm)
   KEGG R05604; MetaNetX MNXR95188
   Note: added after the Biolog update (PR #149); rhea:17921;D-arabinose_C Source